pentose phosphate pathway (partial) in an organism or community that the file does not name
Subsystem of bsubtilis (hollowjellyfish0405/GEM-Analysis-gapseq-AlphaGEM-Zebrafish), a genome-scale metabolic model of an organism or community that the file does not name. It holds 11 reactions and 2 genes.

reaction | equation | compartment | EC | gene rule | PMID
D-Ribulose-5-phosphate 3-epimerase | D-Ribulose5-phosphate ⇌ D-Xylulose5-phosphate | cytosol | 5.1.3.1 | sp_O34557_O34557 | -
D-Fructose 6-phosphate:D-glyceraldehyde-3-phosphate glycolaldehyde transferase | D-fructose-6-phosphate + Glyceraldehyde3-phosphate ⇌ D-Xylulose5-phosphate + D-Erythrose4-phosphate | cytosol | 2.2.1.1 | sp_P45694_P45694 | -
Sedoheptulose-7-phosphate:D-glyceraldehyde-3-phosphate glycolaldehyde transferase | Glyceraldehyde3-phosphate + Sedoheptulose7-phosphate ⇌ ribose-5-phosphate + D-Xylulose5-phosphate | cytosol | 2.2.1.1 | sp_P45694_P45694 | -
sedoheptulose-7-phosphate:D-glyceraldehyde-3-phosphate glycolaldehydetransferase | ribose-5-phosphate + Aminofructose 6-phosphate ⇌ Sedoheptulose7-phosphate + Iminoerythrose 4-phosphate | cytosol | 2.2.1.1 | sp_P45694_P45694 | -
D-Sedoheptulose-7-phosphate:thiamin diphosphate glycolaldehydetransferase | TPP + Sedoheptulose7-phosphate ⇌ ribose-5-phosphate + 2-(1,2-Dihydroxyethyl)-TPP | cytosol | 2.2.1.1 | sp_P45694_P45694 | -
D-xylulose-5-phosphate:thiamin diphosphate glycolaldehydetransferase | TPP + D-Xylulose5-phosphate ⇌ Glyceraldehyde3-phosphate + 2-(1,2-Dihydroxyethyl)-TPP | cytosol | 2.2.1.1 | sp_P45694_P45694 | -
Sedoheptulose-7-phosphate:D-glyceraldehyde-3-phosphate glycolaldehyde transferase | Glyceraldehyde3-phosphate + Sedoheptulose7-phosphate ⇌ D-Xylulose5-phosphate + alpha-D-Ribose 5-phosphate | cytosol | 2.2.1.1 | sp_P45694_P45694 | -
beta-D-Fructose 6-phosphate:D-glyceraldehyde-3-phosphate glycolaldehyde transferase | Glyceraldehyde3-phosphate + 6-O-phosphonato-beta-D-fructofuranose ⇌ D-Xylulose5-phosphate + D-Erythrose4-phosphate | cytosol | 2.2.1.1 | sp_P45694_P45694 | -
sedoheptulose-7-phosphate:D-glyceraldehyde-3-phosphate glycolaldehydetransferase | Aminofructose 6-phosphate + alpha-D-Ribose 5-phosphate ⇌ Sedoheptulose7-phosphate + Iminoerythrose 4-phosphate | cytosol | 2.2.1.1 | sp_P45694_P45694 | -
D-Sedoheptulose-7-phosphate:thiamin diphosphate glycolaldehydetransferase | TPP + Sedoheptulose7-phosphate ⇌ 2-(1,2-Dihydroxyethyl)-TPP + alpha-D-Ribose 5-phosphate | cytosol | 2.2.1.1 | sp_P45694_P45694 | -
Ribulose Phosphate 3 Epimerase | L-ribulose-5-phosphate ⇌ L-Xylulose 5-phosphate | cytosol | 5.1.3.1 | sp_O34557_O34557 | -

Genes: sp_P45694_P45694, sp_O34557_O34557